Pathway: Tryptophan metabolism - Rhodococcus sp. JS3073
KEGG pathway rhjs00380
Organism: Rhodococcus sp. JS3073 (Prokaryotes > Bacteria > Actinomycetota > Rhodococcus)
Derived from the reference map by orthology, which does not show that the pathway is active here.
Only part of this genome's gene assignments is listed here.
Class: Metabolism > Amino acid metabolism

[Reactions]
  3-Hydroxyanthranilate => Cinnavalininate. 2 3-Hydroxyanthranilate + 4 Oxygen <=> Cinnavalininate + 2 Superoxide + 2 Hydrogen peroxide + 2 H+ (R02670, EC 1.11.1.21, 1.11.1.6). Catalysed by catalase: OYT95_06955; catalase-peroxidase: katG (OYT95_10155), katG (OYT95_43715).
  Indole-3-acetaldehyde => Indole-3-acetate. Indole-3-acetaldehyde + NAD+ + H2O <=> Indole-3-acetate + NADH + H+ (R02678, EC 1.2.1.3). Catalysed by aldehyde dehydrogenase (NAD+): OYT95_00925, OYT95_01130, OYT95_02165, OYT95_10320, OYT95_10705, OYT95_13440, OYT95_15575, OYT95_21670, OYT95_22310, OYT95_22575, OYT95_22715, OYT95_22810, OYT95_23080, OYT95_23115, OYT95_23910, OYT95_24740, OYT95_29930, OYT95_35435, OYT95_35625, OYT95_36145, OYT95_37310, OYT95_38785, OYT95_38975, OYT95_39200, OYT95_40065, OYT95_40070, OYT95_40590, OYT95_42575.
  (Indol-3-yl)acetamide => Indole-3-acetate. (Indol-3-yl)acetamide + H2O <=> Indole-3-acetate + Ammonia (R03096, EC 3.5.1.4). Catalysed by amidase: OYT95_06425, OYT95_12665, OYT95_14860, OYT95_17080, OYT95_20090, OYT95_24140, OYT95_32620, OYT95_34910, OYT95_36935, OYT95_38475, OYT95_43005.
  3-Indoleacetonitrile => Indole-3-acetate. 3-Indoleacetonitrile + 2 H2O <=> Indole-3-acetate + Ammonia (R03093, EC 3.5.5.1). Catalysed by nitrilase: OYT95_21360, OYT95_40635, OYT95_43740.
  3-Indoleacetonitrile => (Indol-3-yl)acetamide. (Indol-3-yl)acetamide <=> 3-Indoleacetonitrile + H2O (R04020, EC 4.2.1.84). Catalysed by nitrile hydratase subunit alpha: nthA (OYT95_36930); nitrile hydratase subunit beta: nthB (OYT95_36925).
  3-Hydroxykynurenamine => 4,8-Dihydroxyquinoline. 3-Hydroxykynurenamine + Oxygen <=> 4,8-Dihydroxyquinoline + Ammonia + Hydrogen peroxide (R04907, EC 1.4.3.4). Catalysed by monoamine oxidase: OYT95_08020, OYT95_29940.
  2-Oxoadipate => Glutaryl-CoA. 2-Oxoadipate + CoA + NAD+ <=> Glutaryl-CoA + CO2 + NADH + H+ (R01933, EC 1.2.1.-). Catalysed by dihydrolipoyl dehydrogenase: lpdA (OYT95_10130), lpdA (OYT95_21090), lpdA (OYT95_21445), lpdA (OYT95_23610), lpdA (OYT95_27975); 2-oxoglutarate dehydrogenase E2 component (dihydrolipoamide succinyltransferase): OYT95_35355, OYT95_36415, OYT95_38405.
  Glutaryl-CoA => Crotonoyl-CoA. Glutaryl-CoA + Electron-transferring flavoprotein <=> Crotonoyl-CoA + Reduced electron-transferring flavoprotein + CO2 (R02488, EC 1.3.8.6). Catalysed by glutaryl-CoA dehydrogenase: OYT95_01510, OYT95_27150, OYT95_35190.
  Crotonoyl-CoA => (S)-3-Hydroxybutanoyl-CoA. (S)-3-Hydroxybutanoyl-CoA <=> Crotonoyl-CoA + H2O (R03026, EC 4.2.1.17). Catalysed by enoyl-CoA hydratase: OYT95_01160, OYT95_01870, OYT95_01905, OYT95_04225, OYT95_16645, OYT95_23345, OYT95_30955; 3-hydroxyacyl-CoA dehydrogenase / enoyl-CoA hydratase / 3-hydroxybutyryl-CoA epimerase: OYT95_05975, OYT95_16045.
  (S)-3-Hydroxybutanoyl-CoA => Acetoacetyl-CoA. (S)-3-Hydroxybutanoyl-CoA + NAD+ <=> Acetoacetyl-CoA + NADH + H+ (R01975, EC 1.1.1.35). Catalysed by 3-hydroxyacyl-CoA dehydrogenase / enoyl-CoA hydratase / 3-hydroxybutyryl-CoA epimerase: OYT95_05975, OYT95_16045.
  Acetoacetyl-CoA => Acetyl-CoA. 2 Acetyl-CoA <=> CoA + Acetoacetyl-CoA (R00238, EC 2.3.1.9). Catalysed by acetyl-CoA C-acetyltransferase: OYT95_05980, OYT95_07440, OYT95_08170, OYT95_10250, OYT95_10615, OYT95_13335, OYT95_16050, OYT95_17710, OYT95_20295, OYT95_21020, OYT95_22895, OYT95_22905, OYT95_25950, OYT95_29335, OYT95_30520, OYT95_31380, OYT95_32085, OYT95_34845, OYT95_39290, OYT95_41560, OYT95_41885.
  5-Hydroxykynurenamine => 4,6-Dihydroxyquinoline. 5-Hydroxykynurenamine + H2O + Oxygen <=> 4,6-Dihydroxyquinoline + Ammonia + Hydrogen peroxide + H2O (R04908, EC 1.4.3.4). Catalysed by monoamine oxidase: OYT95_08020, OYT95_29940.
  Serotonin => 5-Hydroxyindoleacetaldehyde. Serotonin + H2O + Oxygen <=> 5-Hydroxyindoleacetaldehyde + Ammonia + Hydrogen peroxide (R02908, EC 1.4.3.4). Catalysed by monoamine oxidase: OYT95_08020, OYT95_29940.
  5-Hydroxyindoleacetaldehyde => 5-Hydroxyindoleacetate. 5-Hydroxyindoleacetaldehyde + NAD+ + H2O <=> 5-Hydroxyindoleacetate + H+ + NADH (R04903, EC 1.2.1.3). Catalysed by aldehyde dehydrogenase (NAD+): OYT95_00925, OYT95_01130, OYT95_02165, OYT95_10320, OYT95_10705, OYT95_13440, OYT95_15575, OYT95_21670, OYT95_22310, OYT95_22575, OYT95_22715, OYT95_22810, OYT95_23080, OYT95_23115, OYT95_23910, OYT95_24740, OYT95_29930, OYT95_35435, OYT95_35625, OYT95_36145, OYT95_37310, OYT95_38785, OYT95_38975, OYT95_39200, OYT95_40065, OYT95_40070, OYT95_40590, OYT95_42575.
  Tryptamine => Indole-3-acetaldehyde. Tryptamine + H2O + Oxygen <=> Indole-3-acetaldehyde + Ammonia + Hydrogen peroxide (R02173, EC 1.4.3.4). Catalysed by monoamine oxidase: OYT95_08020, OYT95_29940.
